Erysipelothrix_rhusiopathiae_SY1027_SEED_model (LuisSoares/MMinte): Drug metabolism - cytochrome P450
Organism: Erysipelothrix rhusiopathiae SY1027
3 reactions and 4 genes.
The model file names no subsystems; reactions are grouped by the subsystem or pathway that their identifiers have in BiGG, VMH, KEGG or MetaCyc, so a group may be only a fragment of its pathway.

1. 4-hydroxy-5-phenyltetrahydro-1,3-oxazin-2-one:NAD+ oxidoreductase (rxn11838_c0), EC 1.1.1.1
   NAD + 4-Hydroxy-5-phenyltetrahydro-1,3-oxazin-2-one <=> NADH + H+ + 5-Phenyl-1,3-oxazinane-2,4-dione  (cytosol_0)
   Genes: fig|1313290.3.peg.1319 or fig|1313290.3.peg.997 or fig|1313290.3.peg.996 or fig|1313290.3.peg.995

2. alcophosphamide:NAD+ oxidoreductase (rxn11809_c0), EC 1.1.1.1
   NADH + H+ + Aldophosphamide <=> NAD + Alcophosphamide  (cytosol_0)
   Genes: fig|1313290.3.peg.1319 or fig|1313290.3.peg.997 or fig|1313290.3.peg.996 or fig|1313290.3.peg.995

3. 2-phenyl-1,3-propanediol monocarbamate:NAD+ oxidoreductase (rxn11834_c0), EC 1.1.1.1
   NAD + 2-Phenyl-1,3-propanediol monocarbamate <=> NADH + H+ + 3-Carbamoyl-2-phenylpropionaldehyde  (cytosol_0)
   Genes: fig|1313290.3.peg.1319 or fig|1313290.3.peg.997 or fig|1313290.3.peg.996 or fig|1313290.3.peg.995

Genes: fig|1313290.3.peg.1319, fig|1313290.3.peg.997, fig|1313290.3.peg.996, fig|1313290.3.peg.995